O-Antigen nucleotide sugar biosynthesis - Streptococcus thermophilus LMD-9
KEGG pathway ste00541
Organism: Streptococcus thermophilus LMD-9 (Prokaryotes > Bacteria > Bacilli > Streptococcus)
Genes are placed on KEGG's reference pathway by orthology. The organism may not use every step.
Class: Metabolism > Glycan biosynthesis and metabolism

## dTDP-L-Rha biosynthesis, Glc-1P => dTDP-L-Rha (module M00793, complete in this genome)
1) D-Glucose 1-phosphate => dTDP-glucose. dTTP + D-Glucose 1-phosphate <=> Diphosphate + dTDP-glucose (R02328, EC 2.7.7.24). Catalysed by glucose-1-phosphate thymidylyltransferase: STER_1224.
2) dTDP-glucose => dTDP-4-oxo-6-deoxy-D-glucose. dTDP-glucose <=> dTDP-4-oxo-6-deoxy-D-glucose + H2O (R06513, EC 4.2.1.46). Catalysed by dTDP-glucose 4,6-dehydratase: STER_1222.
3) dTDP-4-oxo-6-deoxy-D-glucose <=> dTDP-4-dehydro-beta-L-rhamnose (R06514, EC 5.1.3.13). Catalysed by dTDP-4-dehydrorhamnose 3,5-epimerase: STER_1223, STER_0656.
4) dTDP-4-dehydro-beta-L-rhamnose => dTDP-L-rhamnose. dTDP-L-rhamnose + NADP+ <=> dTDP-4-dehydro-beta-L-rhamnose + NADPH + H+ (R02777, EC 1.1.1.133). Catalysed by dTDP-4-dehydrorhamnose reductase: STER_1444.

## Further reactions
UDP-glucose => UDP-glucuronate. UDP-glucose + H2O + 2 NAD+ <=> UDP-glucuronate + 2 NADH + 2 H+ (R00286, EC 1.1.1.22). Catalysed by UDPglucose 6-dehydrogenase: STER_0150.
D-Glucose 1-phosphate <=> UDP-glucose. UTP + D-Glucose 1-phosphate <=> Diphosphate + UDP-glucose (R00289, EC 2.7.7.9). Catalysed by UTP--glucose-1-phosphate uridylyltransferase: STER_1810.
N-Acetyl-alpha-D-glucosamine 1-phosphate => UDP-N-acetyl-alpha-D-glucosamine. UTP + N-Acetyl-alpha-D-glucosamine 1-phosphate <=> Diphosphate + UDP-N-acetyl-alpha-D-glucosamine (R00416, EC 2.7.7.23). Catalysed by bifunctional UDP-N-acetylglucosamine pyrophosphorylase / glucosamine-1-phosphate N-acetyltransferase: STER_0603.

## Other genes on the map
STER_1369: UDP-galactose 4-epimerase [K01784; EC 5.1.3.2]
STER_1125: UDP-galactose 4-epimerase [K01784; EC 5.1.3.2]
STER_1708: Phosphomannose isomerase [K01809; EC 5.3.1.8]

## Modules complete in this genome
dTDP-L-Rha biosynthesis, Glc-1P => dTDP-L-Rha (M00793)
